2-Oxopent-4-enoate Metabolism (PW493979)

Organism: Bacteroides coprocola
Category: Metabolic
Propagated by homology from PW001890

Description:
The pathway starts with trans-cinnamate interacting with a hydrogen ion, an oxygen molecule, and a NADH through a cinnamate dioxygenase resulting in a NAD and a cis-3-(3-Carboxyethenyl)-3,5-cyclohexadiene-1,2-diol which then interact together through a 2,3-dihydroxy-2,3-dihydrophenylpropionate dehydrogenase resulting in the release of a hydrogen ion, an NADH molecule and a 2,3 dihydroxy-trans-cinnamate. The second way by which the 2,3 dihydroxy-trans-cinnamate is acquired is through a 3-hydroxy-trans-cinnamate interacting with a hydrogen ion, a NADH and an oxygen molecule through a 3-(3-hydroxyphenyl)propionate 2-hydroxylase resulting in the release of a NAD molecule, a water molecule and a 2,3-dihydroxy-trans-cinnamate. The compound 2,3 dihydroxy-trans-cinnamate then interacts with an oxygen molecule through a 2,3-dihydroxyphenylpropionate 1,2-dioxygenase resulting in a hydrogen ion and a 2-hydroxy-6-oxonona-2,4,7-triene-1,9-dioate. The latter compound then interacts with a water molecule through a 2-hydroxy-6-oxononatrienedioate hydrolase resulting in a release of a hydrogen ion, a fumarate molecule and (2Z)-2-hydroxypenta-2,4-dienoate. The latter compound reacts spontaneously to isomerize into a 2-oxopent-4-enoate. This compound is then hydrated through a 2-oxopent-4-enoate hydratase resulting in a 4-hydroxy-2-oxopentanoate. This compound then interacts with a 4-hydroxy-2-ketovalerate aldolase resulting in the release of a pyruvate, and an acetaldehyde. The acetaldehyde then interacts with a coenzyme A and a NAD molecule through a acetaldehyde dehydrogenase resulting in a hydrogen ion, a NADH and an acetyl-coa which can be incorporated into the TCA cycle